Path2Models BMID000000140510: Lysine biosynthesis
Organism: Sulfobacillus acidophilus (strain TPY)
16 reactions and 31 genes.
The model assigns no subsystems; reactions are grouped by the KEGG pathway of their KEGG reaction, so a group may be only a fragment of its pathway. Arrows are two-way because the pipeline did not curate directions.

reaction | equation | compartment | EC | gene rule | PMID
ATP:L-aspartate 4-phosphotransferase | ATP + L-aspartate(1-) <-> 4-phosphonato-L-aspartic acid(2-) + ADP | intracellular | 2.7.2.4 | TPY_1684 or TPY_2942 or MetaCyc_GH78_1681_MONOMER or MetaCyc_GH78_2940_MONOMER | -
L-Aspartate-4-semialdehyde:NADP+ oxidoreductase (phosphorylating) | H(+) + 4-phosphonato-L-aspartic acid(2-) + NADPH <-> L-aspartate 4-semialdehyde + NADP(+) + phosphate | intracellular | 1.2.1.11 | TPY_1685 or MetaCyc_GH78_1682_MONOMER | -
L-Homoserine:NAD+ oxidoreductase | H(+) + NADH(2-) + L-aspartate 4-semialdehyde <-> L-homoserine zwitterion + NAD(+) | intracellular | 1.1.1.3 | TPY_1063 | -
L-homoserine:NADP+ oxidoreductase | H(+) + L-aspartate 4-semialdehyde + NADPH <-> L-homoserine zwitterion + NADP(+) | intracellular | 1.1.1.3 | TPY_1063 or MetaCyc_GH78_1064_MONOMER | -
2,3,4,5-Tetrahydrodipicolinate:NADP+ oxidoreductase | H(+) + NADPH + (S)-2,3-dihydrodipicolinate <-> (S)-2,3,4,5-tetrahydrodipicolinate(2-) + NADP(+) | intracellular | 1.3.1.26 | TPY_3391 | -
LysW-gamma-L-alpha-aminoadipate 6-semialdehyde:NADP+ 6-oxidoreductase (phosphorylating) | H(+) + LysW-gamma-L-alpha-aminoadipyl 6-phosphate + NADPH <-> 2 H(+) + LysW-gamma-L-alpha-aminoadipate 6-semialdehyde + NADP(+) + phosphate | intracellular | 1.2.1.- | TPY_0367 | -
LL-2,6-diaminoheptanedioate:2-oxoglutarate aminotransferase | H(+) + H2O + (S)-2,3,4,5-tetrahydrodipicolinate(2-) + L-glutamate <-> 2-oxoglutarate + (2S,6S)-2,6-diaminopimelic acid dizwitterion | intracellular | 2.6.1.83 | TPY_2829 | -
LL-2,6-Diaminoheptanedioate 2-epimerase | (2S,6S)-2,6-diaminopimelic acid dizwitterion <-> meso-2,6-diaminopimelic acid dizwitterion | intracellular | 5.1.1.7 | TPY_1130 or MetaCyc_GH78_1131_MONOMER | -
meso-2,6-diaminoheptanedioate carboxy-lyase (L-lysine-forming) | H(+) + meso-2,6-diaminopimelic acid dizwitterion <-> CO(2) + L-lysinium(1+) | intracellular | 4.1.1.20 | TPY_1576 or MetaCyc_GH78_1574_MONOMER or MetaCyc_GH78_3157_MONOMER | -
UDP-N-acetylmuramoyl-L-alanyl-D-glutamate:(L)-meso-2,6-diaminoheptanedioate gamma-ligase (ADP-forming) | H(+) + UDP-N-acetylmuramoyl-L-alanyl-D-gamma-glutamyl-meso-2,6-diaminoheptanedioate(4-) + ADP + phosphate <-> ATP + meso-2,6-diaminopimelic acid dizwitterion + UDP-N-acetylmuramoyl-L-alanyl-D-glutamate(4-) | intracellular | 6.3.2.13 | TPY_0575 or TPY_3479 or MetaCyc_GH78_164_MONOMER or MetaCyc_GH78_579_MONOMER or MetaCyc_GH78_3378_MONOMER or MetaCyc_GH78_3476_MONOMER | -
acetyl-CoA:2-oxoglutarate C-acetyltransferase (thioester-hydrolysing, carboxymethyl forming) | H2O + 2-oxoglutarate + acetyl-CoA(4-) <-> H(+) + (2R)-homocitrate + CoA | intracellular | 2.3.3.14, 4.1.3.21 | MetaCyc_GH78_2378_MONOMER | -
2-Hydroxybutane-1,2,4-tricarboxylate hydro-lyase | H2O + but-1-ene-1,2,4-tricarboxylate <-> (2R)-homocitrate | intracellular | 4.2.1.114, 4.2.1.36, 4.2.1.79 | TPY_1801 | -
2,3,4,5-Tetrahydrodipicolinate:NAD+ oxidoreductase | H(+) + NADH(2-) + (S)-2,3-dihydrodipicolinate <-> (S)-2,3,4,5-tetrahydrodipicolinate(2-) + NAD(+) | intracellular | 1.3.1.26 | TPY_3391 | -
R04336 | H(+) + H2O + (S)-2,3,4,5-tetrahydrodipicolinate(2-) <-> (S)-2-amino-6-oxopimelate | intracellular | 3.5.99.- | - | -
L-aspartate-4-semialdehyde hydro-lyase [adding pyruvate and cyclizing; (2S,4S)-4-hydroxy-2,3,4,5-tetrahydrodipicolinate-forming] | pyruvate + L-aspartate 4-semialdehyde <-> H(+) + H2O + (4S)-4-hydroxy-2,3,4,5-tetrahydro-(2S)-dipicolinate | intracellular | 4.3.3.-, 4.3.3.7 | TPY_0106 or TPY_1010 or TPY_2465 or MetaCyc_GH78_107_MONOMER or MetaCyc_GH78_1010_MONOMER | -
UDP-N-acetylmuramoyl-L-alanyl-D-glutamyl-meso-2,6-diaminoheptanedioate:D-alanyl-D-alanine ligase(ADP-forming) | H(+) + UDP-N-acetylmuramoyl-L-alanyl-D-glutamyl-6-carboxy-L-lysyl-D-alanyl-D-alanine + ADP + phosphate <-> UDP-N-acetylmuramoyl-L-alanyl-D-gamma-glutamyl-meso-2,6-diaminoheptanedioate(4-) + ATP + D-alanyl-D-alanine | intracellular | 6.3.2.10, 6.3.2.15 | TPY_3478 or MetaCyc_GH78_3475_MONOMER | -

Genes: TPY_1684, TPY_2942, MetaCyc_GH78_1681_MONOMER, MetaCyc_GH78_2940_MONOMER, TPY_1685, MetaCyc_GH78_1682_MONOMER, TPY_1063, MetaCyc_GH78_1064_MONOMER, TPY_2829, TPY_3478, MetaCyc_GH78_3475_MONOMER, TPY_0106, TPY_1010, TPY_2465, MetaCyc_GH78_107_MONOMER, MetaCyc_GH78_1010_MONOMER, TPY_3391, TPY_1130, MetaCyc_GH78_1131_MONOMER, TPY_1576, MetaCyc_GH78_1574_MONOMER, MetaCyc_GH78_3157_MONOMER, TPY_0575, TPY_3479, MetaCyc_GH78_164_MONOMER, MetaCyc_GH78_579_MONOMER, MetaCyc_GH78_3378_MONOMER, MetaCyc_GH78_3476_MONOMER, TPY_1801, TPY_0367, MetaCyc_GH78_2378_MONOMER